AGORA2 Streptococcus agalactiae GB00893: Inositol phosphate metabolism
Organism: Streptococcus agalactiae GB00893
6 reactions and 5 genes.

reaction | equation | compartment | EC | gene rule | PMID
HMR_6568: ATP:1D-Myo-Inositol-1, 3, 4, 6-Tetrakisphosphate 5-Phosphotransferase | ATP + myo-inositol 1,3,4,6-tetrakisphosphate(8-) → ADP + H+ + myo-inositol 1,3,4,5,6-pentakisphosphate(10-) | cytosol | 2.7.1.140 | WP_000604245.1 or SAG0348_RS112585 | -
MINOHPPH: myo-Inositol-hexakisphosphate 6-phosphohydrolase | H2O + myo-inositol hexakisphosphate(12-) ⇌ myo-inositol 1,3,4,5,6-pentakisphosphate(10-) + phosphate | cytosol | - | SAG0348_RS117580 | -
MI1PP: Myo-Inositol 1-Phosphatase | H2O + 1D-myo-inositol 1-phosphate(2-) → myo-inositol + phosphate | cytosol | 3.1.3.25 | SAG0348_RS112055 | -
MI3PP: Myo-Inositol 3-Phosphatase | H2O + 1D-myo-inositol 3-phosphate(2-) → myo-inositol + phosphate | cytosol | 3.1.3.25 | SAG0348_RS112055 | -
MI4PP: Myo-Inositol 4-Phosphatase | H2O + 1D-myo-inositol 4-phosphate(2-) → myo-inositol + phosphate | cytosol | 3.1.3.25 | SAG0348_RS112055 | -
PMIPPT: ATP:1-phosphatidyl-1D-myo-inositol-4-phosphate 5-phosphotransferase | ATP + 1-phosphatidyl-1D-myo-inositol 4-phosphate(3-) ⇌ ADP + H+ + phosphatidylinositol 4,5-bisphosphate | cytosol | - | QOR44_RS03075 | -

Genes: WP_000604245.1, SAG0348_RS112585, SAG0348_RS112055, SAG0348_RS117580, QOR44_RS03075